One subsystem of B_producta (DriesClose/Validation-PaRMMoSaHN), a genome-scale metabolic model of an organism or community that the file does not name: 3 reactions and 1 gene.

reaction | equation | compartment | EC | gene rule | PMID
S-Adenosylmethioninamine:putrescine 3-aminopropyltransferase | Putrescine + S-Adenosylmethioninamine ⇌ H+ + 5-Methylthioadenosine + Spermidine | cytosol | 2.5.1.16 | OCPOBL_11145 | -
S-adenosylmethioninamine:spermidine 3-aminopropyltransferase | S-Adenosylmethioninamine + Spermidine ⇌ H+ + 5-Methylthioadenosine + Spermine | cytosol | 2.5.1.16 | OCPOBL_11145 | -
S-adenosylmethioninamine:cadaverine 3-aminopropyltransferase | S-Adenosylmethioninamine + Cadaverine ⇌ H+ + 5-Methylthioadenosine + Aminopropylcadaverine | cytosol | 2.5.1.16 | OCPOBL_11145 | -

Subsystem: spermidine biosynthesis I